Lysine biosynthesis in an organism or community that the file does not name
Subsystem of SRR9275158.asm1 (Gibbons-Lab/2021_microbiome_course_data), a genome-scale metabolic model of an organism or community that the file does not name. It holds 5 reactions and 4 genes.
The model file names no subsystems; reactions are grouped by the subsystem or pathway that their identifiers have in BiGG, VMH, KEGG or MetaCyc, so a group may be only a fragment of its pathway.

1. Dihydrodipicolinate reductase (NADH) reversible, EC 1.3.1.26
   2,3-Dihydrodipicolinate + H+ + NADH → NAD+ + 2,3,4,5-Tetrahydrodipicolinate  (cytosol)
   Genes: k141_18_7

2. L-2,3,4,5-tetrahydrodipicolinate N2-acetyltransferase, EC 2.3.1.-, 2.3.1.89
   Acetyl-CoA + H2O + 2,3,4,5-Tetrahydrodipicolinate ⇌ CoA + N-Acetyl-L-2-amino-6-oxopimelate  (cytosol)
   Genes: k141_60_40

3. E N-acetyl-L,L-diaminopimelate aminotransferase, EC 2.6.1.-
   L-Glutamate + N-Acetyl-L-2-amino-6-oxopimelate ⇌ 2-Oxoglutarate + N6-Acetyl-LL-2,6-diaminoheptanedioate  (cytosol)
   Genes: k141_3_48

4. AACT
   Acetyl-CoA + 2-Oxoglutarate + H2O + 2 H+ ⇌ CoA + 2 Hydroxybutane 1 2 4 tricarboxylate C7H7O7  (cytosol)
   Genes: k141_147_1

5. HICITD
   Homoisocitrate C7H7O7 + NAD+ ⇌ 2 Oxoadipate + CO2 + 3 H+ + NADH  (cytosol)
   Genes: k141_147_1